A KEGG organism pathway
Organism: Acinetobacter sp. TTH0-4 (Prokaryotes > Bacteria > other Gammaproteobacteria > Acinetobacter)
Projected from a reference pathway through KEGG orthologs, so not all of it need apply to this organism.
Only part of this genome's gene assignments is listed here.

Interactions and regulation (reference wiring, genes placed by orthology)
  AMQ28_04180 [acrA]/AMQ28_11945 [acrA] binds AMQ28_03655 [acrB]/AMQ28_04185 [acrB]/AMQ28_11940 [acrB].
  The complex of AMQ28_04180 [acrA]/AMQ28_11945 [acrA] + AMQ28_03655 [acrB]/AMQ28_04185 [acrB]/AMQ28_11940 [acrB] binds AMQ28_03265 [tolC]/AMQ28_06705 [tolC].
  AMQ28_13870 [lpxA] activates KDO2-lipid A.

Genes
  AMQ28_13870: UDP-N-acetylglucosamine acyltransferase [K00677; EC 2.3.1.129]
  AMQ28_04180: hemolysin D [K03585]
  AMQ28_11945: hemolysin D [K03585]
  AMQ28_08340: disulfide bond formation protein DsbA [K03673; EC 1.8.4.15]
  AMQ28_11835: lipid A phosphoethanolamine transferase [K03760; EC 2.7.8.43]
  AMQ28_07970: peptidylprolyl isomerase [K03767; EC 5.2.1.8]
  AMQ28_02960: serine protease [K04771; EC 3.4.21.107]
  AMQ28_03265: transporter [K12340]
  AMQ28_06705: RND transporter [K12340]
  AMQ28_03655: multidrug transporter [K18138]
  AMQ28_04185: nodulation protein NolG [K18138]
  AMQ28_11940: multidrug transporter [K18138]

This pathway is Cationic antimicrobial peptide (CAMP) resistance - Acinetobacter sp. TTH0-4.
KEGG pathway att01503
Class: Human Diseases > Drug resistance: antimicrobial

Cationic antimicrobial peptides (CAMPs) play an important role in host defense against microbial infection and are key components of the innate immune response. These are found among all classes of life ranging from prokaryotes to humans. In addition to the natural peptides, thousands of synthetic variants have been produced. CAMPs weaken the integrity of the bacterial inner and outer membranes and subsequently kill bacterial cells. On the other hand, bacteria have developed a number of mechanisms against CAMPs. These resistance mechanisms include decreased affinity to CAMPs by substitution of anionic cell surface constituents with cationic molecules; biosynthesis and crosslinking of cell envelope components; external trapping mechanisms that bind or neutralize the CAMPs by direct secretion of proteins, or the release of CAMPs binding molecules from the host cell surface; membrane efflux pumps; and production of peptidases.
